Galactose metabolism - Yersinia pseudotuberculosis EP2/+
KEGG pathway ypr00052
Organism: Yersinia pseudotuberculosis EP2/+ (Prokaryotes > Bacteria > Enterobacteria > Yersinia)
Genes are placed on KEGG's reference pathway by orthology. The organism may not use every step.
Class: Metabolism > Carbohydrate metabolism

Galactose degradation, Leloir pathway, galactose => alpha-D-glucose-1P (module M00632, complete in this genome)
1) D-Galactose <=> alpha-D-Galactose (R10619, EC 5.1.3.3). Catalysed by aldose 1-epimerase: galM (BZ20_827).
2) alpha-D-Galactose => alpha-D-Galactose 1-phosphate. ATP + alpha-D-Galactose <=> ADP + alpha-D-Galactose 1-phosphate (R01092, EC 2.7.1.6). Catalysed by galactokinase: galK (BZ20_826).
3) alpha-D-Galactose 1-phosphate + UDP-glucose <=> UDP-alpha-D-galactose + D-Glucose 1-phosphate. UDP-glucose + alpha-D-Galactose 1-phosphate <=> D-Glucose 1-phosphate + UDP-alpha-D-galactose (R00955, EC 2.7.7.12). Catalysed by UDPglucose--hexose-1-phosphate uridylyltransferase: galT (BZ20_825).
4) UDP-alpha-D-galactose <=> UDP-glucose. UDP-glucose <=> UDP-alpha-D-galactose (R00291, EC 5.1.3.2). Catalysed by UDP-glucose 4-epimerase: galE (BZ20_824).

Further reactions
- D-Tagatose 6-phosphate <=> D-Tagatose 1,6-bisphosphate. D-Tagatose 6-phosphate + ATP <=> D-Tagatose 1,6-bisphosphate + ADP (R03236, EC 2.7.1.11). Catalysed by 6-phosphofructokinase 1: pfkA (BZ20_2048).
- D-Tagatose 1,6-bisphosphate <=> Glycerone phosphate + D-Glyceraldehyde 3-phosphate (R01069, EC 4.1.2.40). Catalysed by tagatose 1,6-diphosphate aldolase GatY/KbaY: BZ20_3075; D-tagatose-1,6-bisphosphate aldolase subunit GatZ/KbaZ: BZ20_3087.
- D-Tagatose 6-phosphate <=> D-Tagatose 1,6-bisphosphate. CTP + D-Tagatose 6-phosphate <=> CDP + D-Tagatose 1,6-bisphosphate (R03237, EC 2.7.1.11). Catalysed by 6-phosphofructokinase 1: pfkA.
- D-Tagatose 6-phosphate <=> D-Tagatose 1,6-bisphosphate. UTP + D-Tagatose 6-phosphate <=> UDP + D-Tagatose 1,6-bisphosphate (R03238, EC 2.7.1.11). Catalysed by 6-phosphofructokinase 1: pfkA.
- D-Tagatose 6-phosphate <=> D-Tagatose 1,6-bisphosphate. ITP + D-Tagatose 6-phosphate <=> IDP + D-Tagatose 1,6-bisphosphate (R03239, EC 2.7.1.11). Catalysed by 6-phosphofructokinase 1: pfkA.
- D-Galactose <=> D-Tagatose (R13545, EC 5.3.1.4). Catalysed by L-arabinose isomerase: BZ20_4077.
- Lactose => alpha-D-Glucose + D-Galactose. Lactose + H2O <=> alpha-D-Glucose + D-Galactose (R01678, EC 3.2.1.23). Catalysed by beta-galactosidase: BZ20_3787.
- alpha-D-Glucose <=> alpha-D-Glucose 6-phosphate. ATP + alpha-D-Glucose <=> ADP + alpha-D-Glucose 6-phosphate (R01786, EC 2.7.1.2). Catalysed by glucokinase: glk (BZ20_3508).
- Galactan => D-Galactose. Galactan + H2O <=> D-Galactose + Galactan (R01105, EC 3.2.1.23). Catalysed by beta-galactosidase: BZ20_3787; beta-galactosidase: BZ20_3066.
- alpha-D-Galactosyl-(1->3)-1D-myo-inositol <=> D-Galactose + myo-Inositol. alpha-D-Galactosyl-(1->3)-1D-myo-inositol + H2O <=> myo-Inositol + D-Galactose (R01194, EC 3.2.1.22). Catalysed by alpha-galactosidase: rafA (BZ20_370).
- Raffinose => Sucrose. Raffinose + H2O <=> D-Galactose + Sucrose (R01103, EC 3.2.1.22). Catalysed by alpha-galactosidase: rafA.
- Sucrose => D-Glucose + D-Fructose. Sucrose + H2O <=> D-Fructose + D-Glucose (R00801, EC 3.2.1.20). Catalysed by alpha-glucosidase: BZ20_1124, BZ20_3070.
- Melibiose => D-Galactose + D-Glucose. Melibiose + H2O <=> D-Galactose + D-Glucose (R01101, EC 3.2.1.22). Catalysed by alpha-galactosidase: rafA.
- Stachyose => D-Galactose + Raffinose. Stachyose + H2O <=> Raffinose + D-Galactose (R03634, EC 3.2.1.22). Catalysed by alpha-galactosidase: rafA.
- D-Gal alpha 1->6D-Gal alpha 1->6D-Glucose => Melibiose + D-Galactose. D-Gal alpha 1->6D-Gal alpha 1->6D-Glucose + H2O <=> D-Galactose + Melibiose (R05549, EC 3.2.1.22). Catalysed by alpha-galactosidase: rafA.
- D-Glucose 1-phosphate <=> UDP-glucose. UTP + D-Glucose 1-phosphate <=> Diphosphate + UDP-glucose (R00289, EC 2.7.7.9). Catalysed by UTP--glucose-1-phosphate uridylyltransferase: galU (BZ20_412), galU (BZ20_413).
- D-Glucose 1-phosphate <=> alpha-D-Glucose 6-phosphate (R00959, EC 5.4.2.2). Catalysed by phosphoglucomutase: pgm (BZ20_3249).
- 3-beta-D-Galactosyl-sn-glycerol <=> Glycerol + D-Galactose. 3-beta-D-Galactosyl-sn-glycerol + H2O <=> D-Galactose + Glycerol (R01104, EC 3.2.1.22). Catalysed by alpha-galactosidase: rafA.
- Epimelibiose <=> D-Mannose + D-Galactose. Epimelibiose + H2O <=> D-Mannose + D-Galactose (R01329, EC 3.2.1.22). Catalysed by alpha-galactosidase: rafA.
- Melibiitol <=> D-Sorbitol + D-Galactose. Melibiitol + H2O <=> D-Sorbitol + D-Galactose (R02926, EC 3.2.1.22). Catalysed by alpha-galactosidase: rafA.
- N-Acetyl-D-galactosamine => N-Acetyl-D-galactosamine 6-phosphate. N-Acetyl-D-galactosamine + Protein N(pi)-phospho-L-histidine <=> N-Acetyl-D-galactosamine 6-phosphate + Protein histidine (R08366, EC 2.7.1.-). Catalysed by N-acetylgalactosamine PTS system EIIA component: BZ20_3082; N-acetylgalactosamine PTS system EIIB component: BZ20_3085; N-acetylgalactosamine PTS system EIIC component: BZ20_3084; N-acetylgalactosamine PTS system EIID component: BZ20_3083.
- N-Acetyl-D-galactosamine 6-phosphate => D-Galactosamine 6-phosphate. N-Acetyl-D-galactosamine 6-phosphate + H2O <=> D-Galactosamine 6-phosphate + Acetate (R05168, EC 3.5.1.-). Catalysed by N-acetylgalactosamine-6-phosphate deacetylase: nagA (BZ20_3081).
- D-Galactosamine 6-phosphate => D-Tagatose 6-phosphate. D-Galactosamine 6-phosphate + H2O <=> D-Tagatose 6-phosphate + Ammonia (R08365, EC 3.5.99.-). Catalysed by D-galactosamine 6-phosphate deaminase/isomerase: BZ20_3086.
- D-Galactosamine => D-Galactosamine 6-phosphate. D-Galactosamine + Protein N(pi)-phospho-L-histidine <=> D-Galactosamine 6-phosphate + Protein histidine (R08367, EC 2.7.1.-). Catalysed by N-acetylgalactosamine PTS system EIIA component: BZ20_3082.

Modules complete in this genome
- Galactose degradation, Leloir pathway, galactose => alpha-D-glucose-1P (M00632)
- UDP-Gal biosynthesis, Gal => UDP-Gal (M00554)
